Glycine, serine and threonine metabolism - Psychrobacter sp. AntiMn-1
KEGG pathway psya00260
Organism: Psychrobacter sp. AntiMn-1 (Prokaryotes > Bacteria > other Gammaproteobacteria > Psychrobacter)
The steps and any description are KEGG's general ones. This genome's genes are matched to them by orthology.
Class: Metabolism > Amino acid metabolism

[Threonine biosynthesis, aspartate => homoserine => threonine (module M00018, complete in this genome)]
Step 1: L-Aspartate => 4-Phospho-L-aspartate. ATP + L-Aspartate <=> ADP + 4-Phospho-L-aspartate (R00480, EC 2.7.2.4). Catalysed by aspartate kinase: AOT82_2778.
Step 2: 4-Phospho-L-aspartate => L-Aspartate 4-semialdehyde. L-Aspartate 4-semialdehyde + Orthophosphate + NADP+ <=> 4-Phospho-L-aspartate + NADPH + H+ (R02291, EC 1.2.1.11). Catalysed by aspartate-semialdehyde dehydrogenase: AOT82_2710.
Step 3: L-Aspartate 4-semialdehyde <=> L-Homoserine. L-Homoserine + NAD+ <=> L-Aspartate 4-semialdehyde + NADH + H+ (R01773, EC 1.1.1.3). Catalysed by homoserine dehydrogenase: AOT82_1482. Alternatively: L-Homoserine + NADP+ <=> L-Aspartate 4-semialdehyde + NADPH + H+ (R01775, EC 1.1.1.3). Catalysed by homoserine dehydrogenase: AOT82_1482.
Step 4: L-Homoserine => O-Phospho-L-homoserine. ATP + L-Homoserine <=> ADP + O-Phospho-L-homoserine (R01771, EC 2.7.1.39). Catalysed by homoserine kinase type II: AOT82_1930.
Step 5: O-Phospho-L-homoserine => L-Threonine. O-Phospho-L-homoserine + H2O <=> L-Threonine + Orthophosphate (R01466, EC 4.2.3.1). Catalysed by threonine synthase: AOT82_1833.

[Serine biosynthesis, glycerate-3P => serine (module M00020, complete in this genome)]
Step 1: 3-Phospho-D-glycerate <=> 3-Phosphonooxypyruvate. 3-Phospho-D-glycerate + NAD+ <=> 3-Phosphonooxypyruvate + NADH + H+ (R01513, EC 1.1.1.95). Catalysed by D-3-phosphoglycerate dehydrogenase / 2-oxoglutarate reductase: AOT82_1334.
Step 2: 3-Phosphonooxypyruvate <=> O-Phospho-L-serine. O-Phospho-L-serine + 2-Oxoglutarate <=> 3-Phosphonooxypyruvate + L-Glutamate (R04173, EC 2.6.1.52). Catalysed by phosphoserine aminotransferase: AOT82_490.
Step 3: O-Phospho-L-serine => L-Serine. O-Phospho-L-serine + H2O <=> L-Serine + Orthophosphate (R00582, EC 3.1.3.3). Catalysed by phosphoserine phosphatase: AOT82_2221.

[Betaine biosynthesis, choline => betaine (module M00555, complete in this genome)]
Step 1: Choline => Betaine aldehyde. Choline + Acceptor <=> Betaine aldehyde + Reduced acceptor (R01025, EC 1.1.99.1). Catalysed by choline dehydrogenase: AOT82_1049.
Step 2: Betaine aldehyde => Betaine. Betaine aldehyde + NAD+ + H2O <=> Betaine + NADH + 2 H+ (R02565, EC 1.2.1.8). Catalysed by betaine-aldehyde dehydrogenase: AOT82_1050. Alternatively: Betaine aldehyde + NADP+ + H2O <=> Betaine + NADPH + 2 H+ (R02566, EC 1.2.1.8). Catalysed by betaine-aldehyde dehydrogenase: AOT82_1050.

[Glycine cleavage system (module M00621, complete in this genome)]
Step 1: Glycine + Lipoylprotein <=> [Protein]-S8-aminomethyldihydrolipoyllysine + CO2 (R03425, EC 1.4.4.2). Catalysed by glycine cleavage system P protein (glycine dehydrogenase): AOT82_815.
Step 2: [Protein]-S8-aminomethyldihydrolipoyllysine + Tetrahydrofolate <=> Dihydrolipoylprotein + 5,10-Methylenetetrahydrofolate + Ammonia (R04125, EC 2.1.2.10). Catalysed by glycine cleavage system T protein (aminomethyltransferase): AOT82_812.
Step 3: Dihydrolipoylprotein => Lipoylprotein. Dihydrolipoylprotein + NAD+ <=> Lipoylprotein + NADH + H+ (R03815, EC 1.8.1.4). Catalysed by dihydrolipoyl dehydrogenase: AOT82_1681, AOT82_847.
Step 4: From the substrate of step 2: Glycine + Tetrahydrofolate => Ammonia + 5,10-Methylenetetrahydrofolate. Glycine + Tetrahydrofolate + NAD+ <=> 5,10-Methylenetetrahydrofolate + Ammonia + CO2 + NADH + H+ (R01221, EC 1.4.1.27). Catalysed by glycine cleavage system P protein (glycine dehydrogenase): AOT82_815; dihydrolipoyl dehydrogenase: AOT82_1681, AOT82_847; glycine cleavage system T protein (aminomethyltransferase): AOT82_812; glycine cleavage system H protein: AOT82_813.

[Further reactions]
- Glycine <=> L-Serine. 5,10-Methylenetetrahydrofolate + Glycine + H2O <=> Tetrahydrofolate + L-Serine (R00945, EC 2.1.2.1). Catalysed by glycine hydroxymethyltransferase: AOT82_1441.
- L-Serine => Pyruvate. L-Serine <=> Pyruvate + Ammonia (R00220, EC 4.3.1.17, 4.3.1.19). Catalysed by L-serine dehydratase: AOT82_290; threonine dehydratase: AOT82_537.
- L-Allothreonine => L-2-Amino-3-oxobutanoic acid. L-Allothreonine + NADP+ <=> L-2-Amino-3-oxobutanoic acid + NADPH + H+ (R10851, EC 1.1.1.381). Catalysed by 3-hydroxy acid dehydrogenase / malonic semialdehyde reductase: AOT82_2092.
- L-Threonine => 2-Oxobutanoate. L-Threonine <=> 2-Oxobutanoate + Ammonia (R00996, EC 4.3.1.19). Catalysed by threonine dehydratase: AOT82_537.
- L-Serine => Phosphatidylserine. CDP-diacylglycerol + L-Serine <=> CMP + Phosphatidylserine (R01800, EC 2.7.8.8). Catalysed by CDP-diacylglycerol---serine O-phosphatidyltransferase: AOT82_2537.
- L-Serine => L-Tryptophan. L-Serine + Indoleglycerol phosphate <=> L-Tryptophan + D-Glyceraldehyde 3-phosphate + H2O (R02722, EC 4.2.1.20). Catalysed by tryptophan synthase alpha chain: AOT82_1267; tryptophan synthase beta chain: AOT82_1268.
- D-Glycerate <=> Hydroxypyruvate. D-Glycerate + NAD+ <=> Hydroxypyruvate + NADH + H+ (R01388, EC 1.1.1.29). Catalysed by glycerate dehydrogenase: AOT82_2063.
- D-Glycerate => 2-Phospho-D-glycerate. D-Glycerate + ATP <=> 2-Phospho-D-glycerate + ADP (R08572, EC 2.7.1.165). Catalysed by glycerate 2-kinase: AOT82_89.
- 2-Phospho-D-glycerate <=> 3-Phospho-D-glycerate (R01518, EC 5.4.2.12). Catalysed by 2,3-bisphosphoglycerate-independent phosphoglycerate mutase: AOT82_926.

[Modules complete in this genome]
- Serine biosynthesis, glycerate-3P => serine (M00020)
- Threonine biosynthesis, aspartate => homoserine => threonine (M00018)
- Betaine biosynthesis, choline => betaine (M00555)
- Glycine cleavage system (M00621)
